One subsystem of AGORA2 Lactobacillus paracasei subsp paracasei Lpp17, a genome-scale metabolic model of Lactobacillus paracasei subsp paracasei Lpp17, version 2.01: 4 reactions and 7 genes.
Reactions are grouped by the subsystem they have in other AGORA2 strains.

1. Adenine Phosphoribosyltransferase, EC 2.4.2.7, 2.4.2.8
   Adenine + 5-Phospho-alpha-D-ribose 1-diphosphate → AMP + Diphosphate  (cytoplasm)
   Genes: LPP17_RS09380 or WP_003565731.1
   Rhea 16612; KEGG R00190; MetaNetX MNXR95482

2. Guanine Phosphoribosyltransferase, EC 2.4.2.22, 2.4.2.7, 2.4.2.8
   Guanine + 5-Phospho-alpha-D-ribose 1-diphosphate → GMP + Diphosphate  (cytoplasm)
   Genes: LPP17_RS10960
   Rhea 25427; KEGG R01229; MetaNetX MNXR100409

3. Hypoxanthine Phosphoribosyltransferase (Hypoxanthine), EC 2.4.2.8
   Hypoxanthine + 5-Phospho-alpha-D-ribose 1-diphosphate → IMP + Diphosphate  (cytoplasm)
   Genes: LPP17_RS10960
   Rhea 17976; KEGG R01132; MetaNetX MNXR100752

4. uracil phosphoribosyltransferase, EC 2.4.2.9
   5-Phospho-alpha-D-ribose 1-diphosphate + uracil → Diphosphate + UMP  (cytoplasm)
   Genes: (WP_003564957.1 or WP_003565966.1 or LPP17_RS11150 or LPP17_RS07160) and LPP17_RS07160
   KEGG R00966; MetaNetX MNXR105142

Subsystem: Nucleotide salvage pathway